One subsystem of AGORA2 Acinetobacter baumannii AB 908 12, a genome-scale metabolic model of Acinetobacter baumannii AB 908 12, version 2.01: 10 reactions and 18 genes.

- L-alanine <=> D-alanine in the cytosol. Alanine Racemase (EC 5.1.1.1), encoded by 1221266.3.2144.peg or 1221266.3.2398.peg.
- 2 D-alanine + ATP => ADP + D-Alanyl-D-alanine + proton + hydrogenphosphate in the cytosol. D-alanine--D-alanine ligase (EC 6.3.2.4), no gene assigned.
- D-alanine + Flavin adenine dinucleotide oxidized + Water => Flavin adenine dinucleotide reduced + Ammonium + Pyruvate in the cytosol. D-Amino acid dehydrogenase (EC 1.4.99.1), encoded by B762_RS0101900 or B762_RS0112375.
- 2-methyl-3-oxopropanoate + L-alanine <=> (S)-3-aminoisobutyric acid + Pyruvate in the cytosol. ala-L[c]:3-oxopropanoate aminotransferase (EC 2.6.1.18), encoded by B762_RS0113820.
- N(omega)-(L-Arginino)succinate <=> L-arginine + Fumarate in the cytosol. Argininosuccinate Lyase (EC 4.3.2.1), encoded by 1221266.3.1172_25.peg or 1221266.3.1425_26.peg.
- L-aspartate + ATP + L-citrulline => AMP + N(omega)-(L-Arginino)succinate + proton + Diphosphate in the cytosol. Argininosuccinate Synthase (EC 6.3.4.5), encoded by 1221266.3.1803_23.peg.
- L-aspartate + ATP + L-glutamine + Water => AMP + L-asparagine + L-glutamate + proton + Diphosphate in the cytosol. Asparagine Synthase (Glutamine-Hydrolysing) (EC 6.3.5.4), encoded by B762_RS0115475.
- L-asparagine + Water => L-aspartate + Ammonium in the cytosol. L-Asparagine Amidohydrolase / Cyanoamino Acid Metabolism / Nitrogen Metabolism Ec:3.5.1.1 Ec:3.5.1.38, encoded by 1221266.3.1021_16.peg or 1221266.3.2808_15.peg.
- L-aspartate => Fumarate + Ammonium in the cytosol. L-aspartase (EC 4.3.1.1), encoded by B762_RS0117275.
- 2-Oxoglutarate + L-aspartate <=> L-glutamate + Oxaloacetate in the cytosol. Aspartate Transaminase (EC 2.6.1.1), encoded by 1221266.3.173.peg or 1221266.3.245.peg or 1221266.3.2732.peg or 1221266.3.2829.peg or 1221266.3.345.peg or 1221266.3.3520.peg.

Genes: 1221266.3.2144.peg, 1221266.3.2398.peg, 1221266.3.1172_25.peg, 1221266.3.1425_26.peg, 1221266.3.1803_23.peg, B762_RS0115475, B762_RS0117275, 1221266.3.173.peg, 1221266.3.245.peg, 1221266.3.2732.peg, 1221266.3.2829.peg, 1221266.3.345.peg, 1221266.3.3520.peg, B762_RS0101900, B762_RS0112375, B762_RS0113820, 1221266.3.1021_16.peg, 1221266.3.2808_15.peg

Subsystem: Alanine and aspartate metabolism